EMBL GEMs Campylobacter upsaliensis DSM 5365: 4 hydroxyphenylacetate catabolism
Organism: Campylobacter upsaliensis DSM 5365
6 reactions and 1 gene.
The model file names no subsystems; reactions are grouped by the subsystem or pathway that their identifiers have in BiGG, VMH, KEGG or MetaCyc, so a group may be only a fragment of its pathway.

1. 4 hydroxyphenylacetate 3 monooxygenase FADH2 (4HOXPACMOF), EC 1.14.14.9
   FADH2 + O2 + 4-Hydroxyphenylacetate => FAD + H2O + 3-4-Dihydroxyphenylacetate  (cytosol)

2. 3 4 dihydroxyphenylacetate 2 3 dioxygenase (DHPDO), EC 1.13.11.15
   O2 + 3-4-Dihydroxyphenylacetate => H+ + 2-Hydroxy-5-carboxymethylmuconate-Semialdehyde  (cytosol)

3. 5 carboxymethyl 2 hydroxymuconate delta isomerase (CMHMI), EC 5.3.3.10
   5-Carboxymethyl-2-hydroxymuconate => 5-Carboxy-2-oxohept-3-enedioate  (cytosol)

4. 5 carboxy 2 oxohept 3 enedioate decarboxylation (OPTCCL)
   H+ + 5-Carboxy-2-oxohept-3-enedioate => CO2 + 2-Hydroxyhepta-2-4-dienedioate  (cytosol)
   Genes: WP_027304402.1

5. 2hh24dd hydratase (2HH24DDH)
   H2O + 2-Hydroxyhepta-2-4-dienedioate => 4-Hydroxy-2-ketopimelate  (cytosol)

6. 4h2kpi Lyase (4H2KPILY), EC 4.1.2.52
   4-Hydroxy-2-ketopimelate => Pyruvate + Succinic semialdehyde  (cytosol)